Cardiolipin Biosynthesis CL(i-16:0/a-17:0/a-17:0/a-25:0) (PW375061)

Organism: Homo sapiens
Category: Metabolic

Description:
Cardiolipin (CL) is an important component of the inner mitochondrial membrane where it constitutes about 20% of the total lipid composition. It is essential for the optimal function of numerous enzymes that are involved in mitochondrial energy metabolism (Wikipedia). Cardiolipin biosynthesis occurs mainly in the mitochondria, but there also exists an alternative synthesis route for CDP-diacylglycerol that takes place in the endoplasmic reticulum. This second route may supplement this pathway. All membrane-localized enzymes are coloured dark green in the image. First, dihydroxyacetone phosphate (or glycerone phosphate) from glycolysis is used by the cytosolic enzyme glycerol-3-phosphate dehydrogenase [NAD(+)] to synthesize sn-glycerol 3-phosphate. Second, the mitochondrial outer membrane enzyme glycerol-3-phosphate acyltransferase esterifies an acyl-group to the sn-1 position of sn-glycerol 3-phosphate to form 1-acyl-sn-glycerol 3-phosphate (lysophosphatidic acid or LPA). Third, the enzyme 1-acyl-sn-glycerol-3-phosphate acyltransferase converts LPA into phosphatidic acid (PA or 1,2-diacyl-sn-glycerol 3-phosphate) by esterifying an acyl-group to the sn-2 position of the glycerol backbone. PA is then transferred to the inner mitochondrial membrane to continue cardiolipin synthesis. Fourth, magnesium-dependent phosphatidate cytidylyltransferase catalyzes the conversion of PA into CDP-diacylglycerol. Fifth, CDP-diacylglycerol--glycerol-3-phosphate 3-phosphatidyltransferase synthesizes phosphatidylglycerophosphate (PGP). Sixth, phosphatidylglycerophosphatase and protein-tyrosine phosphatase dephosphorylates PGP to form phosphatidylglycerol (PG). Last, cardiolipin synthase catalyzes the synthesis of cardiolipin by transferring a phosphatidyl group from a second CDP-diacylglycerol to PG. It requires a divalent metal cation cofactor.

Reactions among these elements:
1. Dihydroxyacetone phosphate + NADH => Glycerol 3-phosphate + NAD; catalysed by Glycerol-3-phosphate dehydrogenase [NAD(+)], cytoplasmic (GPD1)

Proteins:
Glycerol-3-phosphate dehydrogenase [NAD(+)], cytoplasmic (GPD1, P21695); 1-Acyl-sn-glycerol-3-phosphate acyltransferase epsilon (AGPAT5, Q9NUQ2); Phosphatidate cytidylyltransferase 2 (CDS2, O95674); CDP-diacylglycerol--glycerol-3-phosphate 3-phosphatidyltransferase, mitochondrial (PGS1, Q32NB8); Phosphatidylglycerophosphatase and protein-tyrosine phosphatase 1 (PTPMT1, Q8WUK0); Cardiolipin synthase (CRLS1, Q9UJA2); Glycerol-3-phosphate acyltransferase

Genes in the diagram:
GPAM

Metabolites:
Anteisoheptadecanoyl-CoA; CDP-DG(a-17:0/a-25:0); CDP-DG(i-16:0/a-17:0); Coenzyme A; Cytidine monophosphate; Cytidine triphosphate; Dihydroxyacetone phosphate; Glycerol 3-phosphate; Hydrogen Ion; Isohexadecanoyl-CoA; NAD; NADH; PG(16:0/16:0); Phosphate; Pyrophosphate; Water

References:
PMID 16678169, PMID 21173190, PMID 22409430, PMID 18238778, PMID 16460752